filtered-Reactions.tbl (DriesClose/Validation-PaRMMoSaHN): pectin degradation II
Organism: an organism or community that the file does not name
4 reactions and 1 gene.

1. D-glucuronate aldose-ketose-isomerase (rxn01080_c0), EC 5.3.1.12
   Glucuronate <=> D-Fructuronate  (cytosol)
   Genes: EABAIN_08790

2. D-glucuronate aldose-ketose-isomerase (rxn15213_c0), EC 5.3.1.12
   beta-D-Glucuronic acid <=> D-Fructuronate  (cytosol)
   Genes: EABAIN_08790

3. D-Galacturonate aldose-ketose-isomerase (rxn01457_c0), EC 5.3.1.12
   D-Galacturonate <=> D-Tagaturonate  (cytosol)
   Genes: EABAIN_08790

4. D-Galacturonate aldose-ketose-isomerase (rxn15293_c0), EC 5.3.1.12
   galacturonate <=> D-Tagaturonate  (cytosol)
   Genes: EABAIN_08790